Cupriavidus_1 (cgj-tang/MAMBO_MCMC_run): Peptidoglycan biosynthesis
Organism: an organism or community that the file does not name
6 reactions and 6 genes.
The model file names no subsystems; reactions are grouped by the subsystem or pathway that their identifiers have in BiGG, VMH, KEGG or MetaCyc, so a group may be only a fragment of its pathway.

1. Undecaprenyl-diphosphate phosphohydrolase (rxn03901_c0), EC 3.6.1.27
   H2O + Bactoprenyl diphosphate -> Phosphate + H+ + Undecaprenylphosphate  (cytosol_0)
   Genes: kb|g.1152.peg.2433

2. UDPMurAc(oyl-L-Ala-D-gamma-Glu-L-Lys-D-Ala-D-Ala):undecaprenyl- (rxn03904_c0), EC 2.7.8.13
   Undecaprenylphosphate + UDP-N-acetylmuramoyl-L-alanyl-D-glutamyl-6-carboxy-L-lysyl-D-alanyl- D-alanine <-> UMP + Undecaprenyl-diphospho-N-acetylmuramoyl-L-alanyl-D-glutamyl-meso-2-6-diaminopimeloyl-D-alanyl-D-alanine  (cytosol_0)
   Genes: kb|g.1152.peg.2697

3. UDPMurAc(oyl-L-Ala-D-gamma-Glu-L-Lys-D-Ala-D-Ala):undecaprenyl- (rxn03903_c0), EC 2.7.8.13
   Undecaprenylphosphate + UDPMurAc(oyl-L-Ala-D-gamma-Glu-L-Lys-D-Ala-D-Ala) <-> UMP + MurAc(oyl-L-Ala-D-gamma-Glu-L-Lys-D-Ala-D-Ala)-diphospho- undecaprenol  (cytosol_0)
   Genes: kb|g.1152.peg.2697

4. UDP-N-acetylglucosamine-N-acetylmuramyl-(pentapeptide)pyrophosphoryl-undecaprenol N-acetylglucosamine transferase (rxn03933_c0), EC 2.4.1.227
   UDP-N-acetylglucosamine + MurAc(oyl-L-Ala-D-gamma-Glu-L-Lys-D-Ala-D-Ala)-diphospho- undecaprenol <-> UDP + Undecaprenyl-diphospho-N-acetylmuramoyl-(N-acetylglucosamine)-L-alanyl-gamma-D-glutamyl-L-lysyl-D-alanyl-D-alanine  (cytosol_0)
   Genes: kb|g.1152.peg.2940

5. Undecaprenyl-diphospho-N-acetylmuramoyl-(N-acetylglucosamine)- (rxn03407_c0), EC 6.3.5.-
   ATP + NH3 + Undecaprenyl-diphospho-N-acetylmuramoyl-(N-acetylglucosamine)-L-alanyl-gamma-D-glutamyl-L-lysyl-D-alanyl-D-alanine -> ADP + Phosphate + H+ + Undecaprenyl-diphospho-N-acetylmuramoyl-(N-acetylglucosamine)-L-alanyl-D-isoglutaminyl-L-lysyl-D-alanyl-D-alanine  (cytosol_0)
   Genes: (kb|g.1152.peg.4292) or (kb|g.1152.peg.5170) or (kb|g.1152.peg.1797)

6. UDP-N-acetylglucosamine-N-acetylmuramyl-(pentapeptide)pyrophosphoryl-undecaprenol N-acetylglucosamine transferase (rxn03408_c0), EC 2.4.1.227
   UDP-N-acetylglucosamine + Undecaprenyl-diphospho-N-acetylmuramoyl-L-alanyl-D-glutamyl-meso-2-6-diaminopimeloyl-D-alanyl-D-alanine <-> UDP + Undecaprenyl-diphospho-N-acetylmuramoyl--N-acetylglucosamine-L-ala-D-glu-meso-2-6-diaminopimeloyl-D-ala-D-ala  (cytosol_0)
   Genes: kb|g.1152.peg.2940

Genes: kb|g.1152.peg.4292, kb|g.1152.peg.5170, kb|g.1152.peg.1797, kb|g.1152.peg.2433, kb|g.1152.peg.2940, kb|g.1152.peg.2697